AGORA 1.03 Escherichia coli SE11: Tryptophan metabolism
Organism: Escherichia coli SE11
11 reactions and 11 genes.

- 2 Acetyl-CoA <-> Acetoacetyl-CoA + CoA in the cytosol. Acetyl Coenzyme A C-Acetyltransferase (EC 2.3.1.9), encoded by (6666666.59080.peg.2848 or 6666666.59080.peg.4356) or (6666666.59080.peg.3315 or 6666666.59080.peg.2848 or 6666666.59080.peg.4356 or 6666666.59080.peg.1638).
- chorismate + L-glutamine -> anthranilate + L-glutamate(1-) + H+ + pyruvate in the cytosol. anthranilate synthase (EC 4.1.3.27), encoded by 6666666.59080.peg.1462 and 6666666.59080.peg.1463.
- anthranilate + 5-Phospho-alpha-D-ribose 1-diphosphate -> Diphosphate + N-(5-Phospho-D-ribosyl)anthranilate in the cytosol. anthranilate phosphoribosyltransferase (EC 2.4.2.18), encoded by 6666666.59080.peg.1462.
- N-(5-Phospho-D-ribosyl)anthranilate <-> 1-(2-Carboxyphenylamino)-1-deoxy-D-ribulose 5-phosphate in the cytosol. phosphoribosylanthranilate isomerase (EC 5.3.1.24), encoded by 409438.11.peg.1447.
- 1-(2-Carboxyphenylamino)-1-deoxy-D-ribulose 5-phosphate + H+ -> C-(3-Indolyl)-glycerol 3-phosphate + CO2 + H2O in the cytosol. indole-3-glycerol-phosphate synthase (EC 4.1.1.48), encoded by 409438.11.peg.1447.
- C-(3-Indolyl)-glycerol 3-phosphate + L-serine -> Glyceraldehyde 3-phosphate + H2O + L-tryptophan in the cytosol. tryptophan synthase (indoleglycerol phosphate) (EC 4.2.1.20), encoded by 6666666.59080.peg.1459 and 6666666.59080.peg.1460.
- H2O + L-tryptophan -> Indole + Ammonium + pyruvate in the cytosol. Tryptophanase (L-tryptophan) irreversible, encoded by 6666666.59080.peg.4221.
- Indole + L-serine -> H2O + L-tryptophan in the cytosol. tryptophan synthase (indole) (EC 4.2.1.122, 4.2.1.20), encoded by 6666666.59080.peg.1459 and 6666666.59080.peg.1460.
- 2-Oxoglutarate + L-tryptophan <-> L-glutamate(1-) + Indolepyruvate in the cytosol. tryptophan transaminase (EC 2.6.1.27), encoded by 409438.11.peg.2445.
- C-(3-Indolyl)-glycerol 3-phosphate -> Glyceraldehyde 3-phosphate + Indole in the cytosol. tryptophan synthase (indoleglycerol phosphate) (EC 4.1.2.8, 4.2.1.20), encoded by 6666666.59080.peg.1459 and 6666666.59080.peg.1460.
- chorismate + Ammonium -> anthranilate + H2O + H+ + pyruvate in the cytosol. anthranilate synthase 2 (EC 4.1.3.27), encoded by 6666666.59080.peg.1462 and 6666666.59080.peg.1463.